Naphthalene degradation in Lentilactobacillus parabuchneri DSM 5707 = NBRC 107865
Subsystem of Lactobacillus parabuchneri DSM 5707 = NBRC 107865 (Tjmoutinho/Lactobacillus), a genome-scale metabolic model of Lentilactobacillus parabuchneri DSM 5707 = NBRC 107865. It holds 7 reactions and 6 genes.
The model file names no subsystems; reactions are grouped by the subsystem or pathway that their identifiers have in BiGG, VMH, KEGG or MetaCyc, so a group may be only a fragment of its pathway.

1. rxn04723, EC 1.2.1.-
   H2O + NAD + 3-Methylsalicylaldehyde <=> NADH + 2 H+ + 3-Methylsalicylate  (cytosol)
   Genes: 1423784_._4_._peg_._594

2. (2-naphthyl)methanol:NAD+ oxidoreductase, EC 1.1.1.1
   NAD + (2-Naphthyl)methanol <=> NADH + H+ + 2-Naphthaldehyde  (cytosol)
   Genes: 1423784_._4_._peg_._1514 or 1423784_._4_._peg_._2025 or 1423784_._4_._peg_._40 or 1423784_._4_._peg_._415 or 1423784_._4_._peg_._791

3. rxn04737, EC 1.2.1.-
   H2O + NAD + 2-Naphthaldehyde <=> NADH + 2 H+ + 2-Naphthoic acid  (cytosol)
   Genes: 1423784_._4_._peg_._594

4. salicylaldehyde:NAD+ oxidoreductase, EC 1.2.1.-, 1.2.1.65
   H2O + NAD + Salicylaldehyde <=> NADH + 2 H+ + SALC  (cytosol)
   Genes: 1423784_._4_._peg_._594

5. 1-hydroxymethylnaphthalene:NAD+ oxidoreductase, EC 1.1.1.1
   NAD + 1-Naphthalenemethanol <=> NADH + H+ + 1-Naphthaldehyde  (cytosol)
   Genes: 1423784_._4_._peg_._1514 or 1423784_._4_._peg_._2025 or 1423784_._4_._peg_._40 or 1423784_._4_._peg_._415 or 1423784_._4_._peg_._791

6. rxn04727, EC 1.2.1.-
   H2O + NAD + 1-Naphthaldehyde <=> NADH + 2 H+ + 1-Naphthoic acid  (cytosol)
   Genes: 1423784_._4_._peg_._594

7. rxn04744, EC 1.2.1.-
   H2O + NAD + 4-Hydroxymethylsalicylaldehyde <=> NADH + 2 H+ + 4-Hydroxymethylsalicylate  (cytosol)
   Genes: 1423784_._4_._peg_._594